One subsystem of 1305734.0 (lanl/friendlyNets), a genome-scale metabolic model of Polaromonas sp. EUR3 1.2.1: 3 reactions and 1 gene.
The model file names no subsystems; reactions are grouped by the subsystem or pathway that their identifiers have in BiGG, VMH, KEGG or MetaCyc, so a group may be only a fragment of its pathway.

reaction | equation | compartment | EC | gene rule | PMID
Geranylgeranyl-diphosphate:geranylgeranyl-diphosphate geranylgeranyltransferase | 2 Geranylgeranyl diphosphate -> PPi + H+ + Prephytoene diphosphate | cytosol | 2.5.1.32, 2.5.1.99 | MCZ8254046.1 | -
prephytoene diphosphate:geranylgeranyl-diphosphate geranylgeranyltransferase | Prephytoene diphosphate -> 15-cis-Phytoene + PPi + H+ | cytosol | 2.5.1.32 | MCZ8254046.1 | -
prephytoene diphosphate:geranylgeranyl-diphosphate geranylgeranyltransferase | Prephytoene diphosphate -> Phytoene + PPi + H+ | cytosol | 2.5.1.32 | MCZ8254046.1 | -

Subsystem: Carotenoid biosynthesis